# Cardiolipin Biosynthesis CL(i-12:0/i-12:0/a-21:0/i-19:0) (SMP0051147, PW052055)

Organism: Homo sapiens
Category: Disease

## Reactions
1. NADH + Dihydroxyacetone phosphate + Hydrogen Ion => NAD + Glycerol 3-phosphate; catalyst: Glycerol-3-phosphate dehydrogenase [NAD(+)], cytoplasmic (GPD1)
2. Isododecanoyl-CoA + Glycerol 3-phosphate => Coenzyme A + LPA(i-12:0/0:0); catalyst: Glycerol-3-phosphate acyltransferase 1, mitochondrial (GPAM)
3. LPA(i-12:0/0:0) + Isododecanoyl-CoA => Coenzyme A + PA(i-12:0/i-12:0); catalyst: 1-acyl-sn-glycerol-3-phosphate acyltransferase epsilon (AGPAT5)
4. PA(i-12:0/i-12:0) + Cytidine triphosphate => Pyrophosphate + CDP-DG(i-12:0/i-12:0); catalyst: Phosphatidate cytidylyltransferase 2 (CDS2); EC 2.7.7.41
5. CDP-DG(i-12:0/i-12:0) + Glycerol 3-phosphate => Cytidine monophosphate + PGP(i-12:0/i-12:0); catalyst: CDP-diacylglycerol--glycerol-3-phosphate 3-phosphatidyltransferase, mitochondrial (PGS1); EC 2.7.8.5
6. Water + PGP(i-12:0/i-12:0) => PG(i-12:0/i-12:0) + Phosphate; catalyst: Phosphatidylglycerophosphatase and protein-tyrosine phosphatase 1 (PTPMT1)
7. PG(i-12:0/i-12:0) + CDP-DG(a-21:0/i-19:0) => Cytidine monophosphate + CL(i-12:0/i-12:0/a-21:0/i-19:0); catalyst: Cardiolipin synthase (CRLS1)

## Linked pathways
Glycolysis via Dihydroxyacetone phosphate

## Proteins
Phosphatidate cytidylyltransferase 2 (CDS2, O95674); Cardiolipin synthase (CRLS1, Q9UJA2); CDP-diacylglycerol--glycerol-3-phosphate 3-phosphatidyltransferase, mitochondrial (PGS1, Q32NB8); Glycerol-3-phosphate acyltransferase 1, mitochondrial (GPAM, Q9HCL2); Glycerol-3-phosphate dehydrogenase [NAD(+)], cytoplasmic (GPD1, P21695); Phosphatidylglycerophosphatase and protein-tyrosine phosphatase 1 (PTPMT1, Q8WUK0); 1-acyl-sn-glycerol-3-phosphate acyltransferase epsilon (AGPAT5, Q9NUQ2)

## Metabolites
CDP-DG(a-21:0/i-19:0); CDP-DG(i-12:0/i-12:0); CL(i-12:0/i-12:0/a-21:0/i-19:0); Coenzyme A; Cytidine monophosphate; Cytidine triphosphate; Dihydroxyacetone phosphate; Glycerol 3-phosphate; Hydrogen Ion; Isododecanoyl-CoA; LPA(i-12:0/0:0); NAD; NADH; PA(i-12:0/i-12:0); PG(i-12:0/i-12:0); PGP(i-12:0/i-12:0); Phosphate; Pyrophosphate; Water

## Description
Cardiolipin (CL) is an important component of the inner mitochondrial membrane where it constitutes about 20% of the total lipid composition. It is essential for the optimal function of numerous enzymes that are involved in mitochondrial energy metabolism. (Wikipedia) Cardiolipin biosynthesis occurs mainly in the mitochondria, but there also exists an alternative synthesis route for CDP-diacylglycerol that takes place in the endoplasmic reticulum. This second route may supplement this pathway. All membrane-localized enzymes are coloured dark green in the image. First, dihydroxyacetone phosphate (or glycerone phosphate) from glycolysis is used by the cytosolic enzyme glycerol-3-phosphate dehydrogenase [NAD(+)] to synthesize sn-glycerol 3-phosphate. Second, the mitochondrial outer membrane enzyme glycerol-3-phosphate acyltransferase esterifies an acyl-group to the sn-1 position of sn-glycerol 3-phosphate to form 1-acyl-sn-glycerol 3-phosphate (lysophosphatidic acid or LPA). Third, the enzyme 1-acyl-sn-glycerol-3-phosphate acyltransferase converts LPA into phosphatidic acid (PA or 1,2-diacyl-sn-glycerol 3-phosphate) by esterifying an acyl-group to the sn-2 position of the glycerol backbone. PA is then transferred to the inner mitochondrial membrane to continue cardiolipin synthesis. Fourth, magnesium-dependent phosphatidate cytidylyltransferase catalyzes the conversion of PA into CDP-diacylglycerol. Fifth, CDP-diacylglycerol--glycerol-3-phosphate 3-phosphatidyltransferase synthesizes phosphatidylglycerophosphate (PGP). Sixth, phosphatidylglycerophosphatase and protein-tyrosine phosphatase dephosphorylates PGP to form phosphatidylglycerol (PG). Last, cardiolipin synthase catalyzes the synthesis of cardiolipin by transferring a phosphatidyl group from a second CDP-diacylglycerol to PG. It requires a divalent metal cation cofactor. Newly synthesized cardiolipins undergo remodeling, a process carried out by the enzyme tafazzin. A mutated tafazzin gene disrupts this post-synthetic remodeling and causes Barth syndrome (BTHS), an X-linked human disease (PMID: 16973164). BTHS patients seem to lack acyl specificity and consequently, many potential cardiolipin species can exist (PMID: 16226238).

## References
PMID 16678169, PMID 21173190, PMID 22409430, PMID 18238778, PMID 16460752, PMID 24549054, PMID 7772607, PMID 14702039, PMID 17974005